BL (cumbof/muODE): L-tryptophan degradation VI (via tryptamine)
Organism: an organism or community that the file does not name
18 reactions and 1 gene.

1. Tryptamine:oxygen oxidoreductase(deaminating)(flavin-containing) (rxn01564_c0), EC 1.4.3.4
   H2O + O2 + Tryptamine → NH3 + H2O2 + Indoleacetaldehyde  (cytosol)
   Genes: CP001095_1_2438

2. Tyramine:oxygen oxidoreductase(deaminating)(flavin-containing) (rxn01715_c0), EC 1.4.3.4
   H2O + O2 + Tyramine → NH3 + H2O2 + 4-Hydroxyphenylacetaldehyde  (cytosol)
   Genes: CP001095_1_2438

3. Aminoacetone:oxygen oxidoreductase(deaminating)(flavin-containing) (rxn01833_c0), EC 1.4.3.4
   H2O + O2 + Aminoacetone → NH3 + H2O2 + 2-Oxopropanal  (cytosol)
   Genes: CP001095_1_2438

4. 4-[(1R)-2-Amino-1-hydroxyethyl]-1,2-benzenediol:oxygen oxidoreductase(deaminating)(flavin-containing) (rxn01836_c0), EC 1.4.3.4
   H2O + O2 + Arterenol → NH3 + H2O2 + 3,4-Dihydroxymandelaldehyde  (cytosol)
   Genes: CP001095_1_2438

5. Phenethylamine:oxygen oxidoreductase (deaminating) (rxn01903_c0), EC 1.4.3.4
   H2O + O2 + Phenethylamine → NH3 + H2O2 + alpha-Tolualdehyde  (cytosol)
   Genes: CP001095_1_2438

6. 5-Hydroxytryptamine:oxygen oxidoreductase(deaminating)(flavin-containing) (rxn02081_c0), EC 1.4.3.4
   H2O + O2 + Serotonin → NH3 + H2O2 + 5-Hydroxyindoleacetaldehyde  (cytosol)
   Genes: CP001095_1_2438

7. 4-[(1R)-1-Hydroxy-2-(methylamino)ethyl]-1,2-benzenediol:oxygen oxidoreductase(deaminating)(flavin-containing) (rxn02087_c0), EC 1.4.3.4
   H2O + O2 + L-Adrenaline → H2O2 + Methanamine + 3,4-Dihydroxymandelaldehyde  (cytosol)
   Genes: CP001095_1_2438

8. N-Acetylputrescine:oxygen oxidoreductase(deaminating)(flavin-containing) (rxn02826_c0), EC 1.4.3.4
   H2O + O2 + N-Acetylputrescine → NH3 + H2O2 + N4-Acetylaminobutanal  (cytosol)
   Genes: CP001095_1_2438

9. 4-(2-Aminoethyl)-1,2-benzenediol:oxygen oxidoreductase(deaminating)(flavin-containing) (rxn02993_c0), EC 1.4.3.4
   H2O + O2 + Dopamine → NH3 + H2O2 + Protocatechuatealdehyde  (cytosol)
   Genes: CP001095_1_2438

10. N-Methylhistamine:oxygen oxidoreductase (deaminating) (copper-containing) (rxn03195_c0), EC 1.4.3.4
   H2O + O2 + 3-Methylhistamine → NH3 + H2O2 + Methylimidazoleacetaldehyde  (cytosol)
   Genes: CP001095_1_2438

11. 3-Methoxytyramine:oxygen oxidoreductase (deaminating) (copper-containing) (rxn03342_c0), EC 1.4.3.4
   H2O + O2 + 3-Methoxytyramine → NH3 + H2O2 + 3-Methoxy-4-hydroxyphenylacetaldehyde  (cytosol)
   Genes: CP001095_1_2438

12. L-Normetanephrine:oxygen oxidoreductase (deaminating) (copper-containing) (rxn03345_c0), EC 1.4.3.4
   H2O + O2 + L-Normetanephrine → NH3 + H2O2 + 3-Methoxy-4-hydroxyphenylglycolaldehyde  (cytosol)
   Genes: CP001095_1_2438

13. L-Metanephrine:oxygen oxidoreductase (deaminating) (flavin-containing) (rxn03346_c0), EC 1.4.3.4
   H2O + O2 + L-Metanephrine → H2O2 + Methanamine + 3-Methoxy-4-hydroxyphenylglycolaldehyde  (cytosol)
   Genes: CP001095_1_2438

14. 3-Hydroxykynurenamine:oxygen oxidoreductase(deaminating)(flavin-containing) (rxn03358_c0), EC 1.4.3.4
   O2 + 3-Hydroxykynurenamine → NH3 + H2O2 + Quinoline-4,8-diol  (cytosol)
   Genes: CP001095_1_2438

15. 5-Hydroxykynurenamine:oxygen oxidoreductase(deaminating)(flavin-containing) (rxn03359_c0), EC 1.4.3.4
   O2 + 5-Hydroxykynurenamine → NH3 + H2O2 + Quinoline-4,6-diol  (cytosol)
   Genes: CP001095_1_2438

16. didemethylcitalopram:oxygen oxidoreductase(deaminating)(flavin-containing) (rxn11875_c0), EC 1.4.3.4
   H2O + O2 + Didemethylcitalopram → NH3 + H2O2 + Citalopram aldehyde  (cytosol)
   Genes: CP001095_1_2438

17. Citalopram:oxygen oxidoreductase(deaminating)(flavin-containing) (rxn12038_c0), EC 1.4.3.4
   H2O + O2 + Citalopram → H2O2 + Citalopram aldehyde + (CH3)2NH  (cytosol)
   Genes: CP001095_1_2438

18. Demethylcitalopram:oxygen oxidoreductase(deaminating)(flavin-containing) (rxn12039_c0), EC 1.4.3.4
   H2O + O2 + Demethylcitalopram → H2O2 + Methanamine + Citalopram aldehyde  (cytosol)
   Genes: CP001095_1_2438